Cardiolipin Biosynthesis CL(18:2(9Z,12Z)/16:1(9Z)/18:2(9Z,11Z)/18:1(9Z)) (SMP0217090)

Organism: Homo sapiens
Category: Metabolite Pathway / Metabolic

Description
Cardiolipin (CL) is an important component of the inner mitochondrial membrane where it constitutes about 20% of the total lipid composition. It is essential for the optimal function of numerous enzymes that are involved in mitochondrial energy metabolism (Wikipedia). Cardiolipin biosynthesis occurs mainly in the mitochondria, but there also exists an alternative synthesis route for CDP-diacylglycerol that takes place in the endoplasmic reticulum. This second route may supplement this pathway. All membrane-localized enzymes are coloured dark green in the image. First, dihydroxyacetone phosphate (or glycerone phosphate) from glycolysis is used by the cytosolic enzyme glycerol-3-phosphate dehydrogenase [NAD(+)] to synthesize sn-glycerol 3-phosphate. Second, the mitochondrial outer membrane enzyme glycerol-3-phosphate acyltransferase esterifies an acyl-group to the sn-1 position of sn-glycerol 3-phosphate to form 1-acyl-sn-glycerol 3-phosphate (lysophosphatidic acid or LPA). Third, the enzyme 1-acyl-sn-glycerol-3-phosphate acyltransferase converts LPA into phosphatidic acid (PA or 1,2-diacyl-sn-glycerol 3-phosphate) by esterifying an acyl-group to the sn-2 position of the glycerol backbone. PA is then transferred to the inner mitochondrial membrane to continue cardiolipin synthesis. Fourth, magnesium-dependent phosphatidate cytidylyltransferase catalyzes the conversion of PA into CDP-diacylglycerol. Fifth, CDP-diacylglycerol--glycerol-3-phosphate 3-phosphatidyltransferase synthesizes phosphatidylglycerophosphate (PGP). Sixth, phosphatidylglycerophosphatase and protein-tyrosine phosphatase dephosphorylates PGP to form phosphatidylglycerol (PG). Last, cardiolipin synthase catalyzes the synthesis of cardiolipin by transferring a phosphatidyl group from a second CDP-diacylglycerol to PG. It requires a divalent metal cation cofactor.

References
PMID 16678169, PMID 21173190, PMID 22409430, PMID 18238778, PMID 16460752, PMID 24549054, PMID 7772607, PMID 14702039, PMID 17974005